AGORA2 Staphylococcus aureus subsp aureus MSSA476: Tetrahydrobiopterin metabolism
Organism: Staphylococcus aureus subsp aureus MSSA476
3 reactions and 2 genes.

reaction | equation | compartment | EC | gene rule | PMID
6, 7-Dihydropteridine Reductase | 6,7-dihydrobiopterin + H+ + NADH => NAD+ + 5,6,7,8-tetrahydrobiopterin | cytosol | 1.5.1.34 | SAS_RS13110 | -
GTP Cyclohydrolase I | GTP + H2O => 7,8-dihydroneopterin 3-triphosphate(4-) + Formate + H+ | cytosol | 3.5.4.16 | 282459.5.546_2.peg | -
NADPH:6, 7-Dihydropteridine Oxidoreductase Ec:1.5.1.34 | 6,7-dihydrobiopterin + H+ + NADPH => NADP+ + 5,6,7,8-tetrahydrobiopterin | cytosol | - | SAS_RS13110 | -